Path2Models BMID000000142480: Galactose metabolism
Organism: Ruminococcus bromii L2-63
13 reactions and 10 genes.
The model assigns no subsystems; reactions are grouped by the KEGG pathway of their KEGG reaction, so a group may be only a fragment of its pathway. Arrows are two-way because the pipeline did not curate directions.

reaction | equation | compartment | EC | gene rule | PMID
MNXR34277_i: alpha-D-Glucose 1-phosphate 1,6-phosphomutase | alpha-D-glucose 6-phosphate(2-) <=> alpha-D-glucose 1-phosphate(2-) | intracellular | 5.4.2.10, 5.4.2.2, 5.4.2.5, 5.4.2.6, 5.4.2.8 | RBR_15000 | -
MNXR37123_i: UTP:alpha-D-glucose-1-phosphate uridylyltransferase | H(+) + diphosphate(3-) + UDP-D-glucose(2-) <=> H(+) + UTP (3-) + alpha-D-glucose 1-phosphate(2-) | intracellular | 2.7.7.9 | RBR_17770 | -
MNXR56013_i: UDP-glucose:alpha-D-galactose-1-phosphate uridylyltransferase | alpha-D-galactose 1-phosphate(2-) + UDP-D-glucose(2-) <=> alpha-D-glucose 1-phosphate(2-) + UDP-alpha-D-galactose | intracellular | 2.7.7.12 | RBR_16900 | -
MNXR55998_i: UDP-glucose 4-epimerase | UDP-D-glucose(2-) <=> UDP-alpha-D-galactose | intracellular | 5.1.3.2 | RBR_10650 or RBR_16910 | -
MNXR55540_i: UTP:alpha-D-galactose-1-phosphate uridylyltransferase | H(+) + diphosphate(3-) + UDP-alpha-D-galactose <=> H(+) + UTP (3-) + alpha-D-galactose 1-phosphate(2-) | intracellular | 2.7.7.10 | RBR_16900 | -
MNXR32659_i: ATP:D-galactose 1-phosphotransferase | H(+) + alpha-D-galactose 1-phosphate(2-) + ADP <=> ATP + D-galactopyranose | intracellular | 2.7.1.6 | RBR_16920 | -
MNXR59464_i: UTP:D-Tagatose 6-phosphate 1-phosphotransferase | 2 H(+) + D-tagatose 1,6-bisphosphate + UDP <=> UTP (3-) + D-tagatofuranose 6-phosphate(2-) | intracellular | 2.7.1.11 | RBR_07600 or RBR_15040 | -
MNXR4173_i: ATP:D-tagatose-6-phosphate 1-phosphotransferase | H(+) + D-tagatose 1,6-bisphosphate + ADP <=> ATP + D-tagatofuranose 6-phosphate(2-) | intracellular | 2.7.1.11, 2.7.1.144, 2.7.1.145, 2.7.1.56 | RBR_07600 or RBR_15040 | -
MNXR59463_i: CTP:D-Tagatose 6-phosphate 1-phosphotransferase | 2 H(+) + D-tagatose 1,6-bisphosphate + CDP <=> CTP(3-) + D-tagatofuranose 6-phosphate(2-) | intracellular | 2.7.1.11 | RBR_07600 or RBR_15040 | -
MNXR59465_i: ITP:D-Tagatose 6-phosphate 1-phosphotransferase | 2 H(+) + D-tagatose 1,6-bisphosphate + IDP <=> ITP(3-) + D-tagatofuranose 6-phosphate(2-) | intracellular | 2.7.1.11 | RBR_07600 or RBR_15040 | -
MNXR14890_i: ATP:alpha-D-glucose 6-phosphotransferase | H(+) + alpha-D-glucose 6-phosphate(2-) + ADP <=> ATP + alpha-D-glucose | intracellular | 2.7.1.1, 2.7.1.2 | RBR_05820 | -
MNXR14892_i: alpha-D-Glucose 6-phosphate phosphohydrolase | H2O + alpha-D-glucose 6-phosphate(2-) <=> phosphate + alpha-D-glucose | intracellular | 3.1.3.9 | RBR_05820 | -
MNXR55928_i: sucrose glucohydrolase | sucrose + H2O <=> beta-D-fructofuranose + D-glucopyranose | intracellular | 3.2.1.10, 3.2.1.20, 3.2.1.26, 3.2.1.48 | RBR_00250 | -

Genes: RBR_15000, RBR_05820, RBR_17770, RBR_07600, RBR_15040, RBR_00250, RBR_10650, RBR_16910, RBR_16900, RBR_16920